1262932.0 (lanl/friendlyNets): Glycolysis / Gluconeogenesis
Organism: Prevotella sp. CAG:604
9 reactions and 11 genes.
The model file names no subsystems; reactions are grouped by the subsystem or pathway that their identifiers have in BiGG, VMH, KEGG or MetaCyc, so a group may be only a fragment of its pathway.

reaction | equation | compartment | EC | gene rule | PMID
rxn00247_c0: ATP:oxaloacetate carboxy-lyase (transphosphorylating;phosphoenolpyruvate-forming) | Oxaloacetate + ATP -> CO2 + Phosphoenolpyruvate + ADP | cytosol | 4.1.1.49 | CDA53643.1 | -
rxn00781_c0: D-Glyceraldehyde-3-phosphate:NAD+ oxidoreductase(phosphorylating) | NAD + Phosphate + Glyceraldehyde3-phosphate <-> 1,3-Bisphospho-D-glycerate + NADH + H+ | cytosol | 1.2.1.12, 1.2.1.59 | CDA53938.1 | -
rxn01100_c0: ATP:3-phospho-D-glycerate 1-phosphotransferase | ATP + 3-Phosphoglycerate <-> ADP + 1,3-Bisphospho-D-glycerate | cytosol | 2.7.2.3 | CDA54888.1 | -
rxn02380_c0: beta-D-Glucose 6-phosphate ketol-isomerase | beta-D-Glucose 6-phosphate <-> D-fructose-6-phosphate | cytosol | 5.3.1.9 | CDA55234.1 | -
rxn00747_c0: D-glyceraldehyde-3-phosphate aldose-ketose-isomerase | Glyceraldehyde3-phosphate <-> Glycerone-phosphate | cytosol | 5.3.1.1 | CDA57150.1 | -
rxn01106_c0: 2-Phospho-D-glycerate 2,3-phosphomutase | 2-Phospho-D-glycerate <-> 3-Phosphoglycerate | cytosol | 5.4.2.1, 5.4.2.11, 5.4.2.12 | CDA58055.1 | -
rxn00011_c0: pyruvate:thiamin diphosphate acetaldehydetransferase (decarboxylating) | TPP + Pyruvate + H+ -> 2-Hydroxyethyl-ThPP + CO2 | cytosol | 1.2.4.1, 2.2.1.6, 4.1.1.1 | CDA55695.1 and CDA55691.1 | -
rxn00704_c0: alpha-D-Glucose 1-phosphate 1,6-phosphomutase | Glucose-1-phosphate <-> D-glucose-6-phosphate | cytosol | 5.4.2.2, 5.4.2.5 | CDA54720.1 | -
rxn01171_c0: D-glucose 1-epimerase | D-Glucose <-> beta-D-Glucose | cytosol | 5.1.3.3 | CDA55622.1 or CDA55625.1 | -